Model Exported from COBRA Toolbox (hongzhonglu/yeast_GEM_multi_omics_analysis), a genome-scale metabolic model of Saccharomyces cerevisiae S288C: subsystems with one or two reactions

Biotin metabolism
1. 8-amino-7-oxononanoate synthase (r_0094)
   H+ + L-alanine + pimeloyl-CoA -> 8-amino-7-oxononanoate + carbon dioxide + coenzyme A  (cytoplasm)
   Note: model.S(601,77) curated (PR #222)

Propanoate metabolism
1. methylisocitrate lyase (r_0734)
   (2S,3R)-3-hydroxybutane-1,2,3-tricarboxylic acid -> pyruvate + succinate  (cytoplasm)
   Genes: ICL2
2. methylglyoxal synthase (r_1936)
   dihydroxyacetone phosphate -> methylglyoxal + phosphate  (cytoplasm)

Transport [e, ce]
1. zymosterol transport (r_1278)
   zymosterol (s_1571) <-> zymosterol (s_1568)  (cytoplasm)
   Genes: PDR11 or AUS1

Transport [m, v]
1. Zinc transporter YKE4 (r_4195)
   Zn(2+) (s_4026) <-> Zn(2+) (s_4027)  (cytoplasm)
   Genes: ZRC1 or COT1
   Note: added after new annotation (PR #142)

Superoxide metabolism
1. superoxide:superoxide oxidoreductase (r_4270)
   2 H+ + 2 superoxide -> hydrogen peroxide + oxygen  (cytoplasm)
   Genes: SOD1
   Note: added after new annotation (PR #142) | rxnDirection curated (PR #227)

Ascorbate and aldarate metabolism
1. D-Glucuronolactone:NAD+ oxidoreductase (r_4296)
   2 H2O + NAD + D-Glucuronolactone -> 3 H+ + NADH + D-Glucarate  (cytoplasm)
   Genes: HFD1
   Note: added after new annotation (PR #142) | rxnDirection curated (PR #227)
2. 4-Trimethylammoniobutanal:NAD+ 1-oxidoreductase; 4-Trimethylammoniobutanal:NAD+ oxidoreductase (r_4297)
   H2O + NAD + 4-Trimethylammoniobutanal <-> 2 H+ + NADH + 4-Trimethylammoniobutanoate  (cytoplasm)
   Genes: HFD1
   Note: added after new annotation (PR #142) | model.S(601,3658) curated (PR #222)

Insect hormone biosynthesis
1. farnesal:NAD+ oxidoreductase (r_4307)
   H2O + NAD + 2-trans,6-trans-Farnesal <-> 2 H+ + NADH + Farnesoic acid  (cytoplasm)
   Genes: HFD1
   Note: added after new annotation (PR #142) | model.S(601,3668) curated (PR #222)

Taurine and hypotaurine metabolism
1. alkaline phosphatase (r_4351)
   H2O + cysteamine S-phosphate -> phosphate + cysteamine  (cytoplasm)
2. Cysteamine:oxygen oxidoreductase (r_4353)
   oxygen + cysteamine -> H+ + hypotaurine  (cytoplasm)